coenzyme A biosynthesis II (eukaryotic) in an organism or community that the file does not name
Subsystem of filtered-Reactions.tbl (DriesClose/Validation-PaRMMoSaHN), a genome-scale metabolic model of an organism or community that the file does not name. It holds 3 reactions and 3 genes.

1. N-[(R)-4'-Phosphopantothenoyl]-L-cysteine carboxy-lyase (rxn02341_c0), EC 4.1.1.36
   H+ + (R)-4'-Phosphopantothenoyl-L-cysteine → CO2 + Phosphopantetheine  (cytosol)
   Genes: KDHFCO_02895

2. ATP:pantetheine-4'-phosphate adenylyltransferase (rxn02175_c0), EC 2.7.7.3
   ATP + Phosphopantetheine ⇌ PPi + Dephospho-CoA  (cytosol)
   Genes: KDHFCO_12700

3. ATP:dephospho-CoA 3'-phosphotransferase (rxn00100_c0), EC 2.7.1.24
   ATP + Dephospho-CoA → H+ + ADP + CoA  (cytosol)
   Genes: KDHFCO_03350

Genes: KDHFCO_03350, KDHFCO_12700, KDHFCO_02895